blankName (saracardoso/Metabolic_Models): Transport reactions (part 6 of 21)
Organism: Homo sapiens
4034 reactions and 586 genes.

814. MAR05552
   asparagine [cytosol] + cysteine [extracellular] <-> asparagine [extracellular] + cysteine [cytosol]
   Genes: SLC7A5
   Evidence: PMID 14770309, 14770310

815. MAR05088
   asparagine [extracellular] -> asparagine [cytosol]
   Genes: (SLC7A8 and SLC3A2) or SLC7A2 or SLC7A5 or SLC36A1 or SLC7A1 or SLC43A1 or SLC7A7 or SLC7A3 or SLC43A2
   Evidence: PMID 12930836, 16288981, 911815, 10049700, 10574970, 11389679, 11557028, 11564694, 12824232, 14574404 Closed in the default model.

816. MAR05468
   asparagine [cytosol] + glycine [extracellular] <-> asparagine [extracellular] + glycine [cytosol]
   Genes: SLC7A5
   Evidence: PMID 14770309, 14770310

817. MAR05311
   asparagine [extracellular] + Na+ [extracellular] -> asparagine [cytosol] + Na+ [cytosol]
   Genes: SLC6A15 or SLC38A1 or SLC38A2 or SLC38A4 or SLC6A14
   Evidence: PMID 12845534, 10823827, 11452978, 15632147 Closed in the default model.

818. MAR05495
   asparagine [cytosol] + glutamine [extracellular] <-> asparagine [extracellular] + glutamine [cytosol]
   Genes: SLC7A5
   Evidence: PMID 14770309, 14770310

819. MAR05313
   asparagine [extracellular] + H+ [cytosol] + 2 Na+ [extracellular] -> asparagine [cytosol] + H+ [extracellular] + 2 Na+ [cytosol]
   Genes: SLC38A5 or SLC38A3

820. MAR05507
   asparagine [cytosol] + serine [extracellular] <-> asparagine [extracellular] + serine [cytosol]
   Genes: SLC7A5
   Evidence: PMID 14770309, 14770310

821. MAR05518
   asparagine [cytosol] + methionine [extracellular] <-> asparagine [extracellular] + methionine [cytosol]
   Genes: SLC7A5
   Evidence: PMID 14770309, 14770310

822. MAR05528
   asparagine [cytosol] + tryptophan [extracellular] <-> asparagine [extracellular] + tryptophan [cytosol]
   Genes: SLC7A5 or ABCA1
   Evidence: PMID 14770309, 14770310

823. MAR05537
   asparagine [cytosol] + phenylalanine [extracellular] <-> asparagine [extracellular] + phenylalanine [cytosol]
   Genes: SLC7A5 or ABCA1
   Evidence: PMID 14770309, 14770310

824. MAR05545
   asparagine [cytosol] + tyrosine [extracellular] <-> asparagine [extracellular] + tyrosine [cytosol]
   Genes: SLC7A5
   Evidence: PMID 14770309, 14770310

825. MAR05558
   asparagine [cytosol] + leucine [extracellular] <-> asparagine [extracellular] + leucine [cytosol]
   Genes: SLC7A5
   Evidence: PMID 14770309, 14770310

826. MAR05563
   asparagine [cytosol] + proline [extracellular] <-> asparagine [extracellular] + proline [cytosol]
   Genes: SLC7A5
   Evidence: PMID 14770309, 14770310

827. MAR05568
   asparagine [cytosol] + valine [extracellular] <-> asparagine [extracellular] + valine [cytosol]
   Genes: SLC7A5
   Evidence: PMID 14770309, 14770310

828. MAR05569
   asparagine [cytosol] + threonine [extracellular] <-> asparagine [extracellular] + threonine [cytosol]
   Genes: SLC7A5
   Evidence: PMID 14770309, 14770310

829. MAR05570
   asparagine [cytosol] + homoserine [extracellular] <-> asparagine [extracellular] + homoserine [cytosol]
   Genes: SLC7A5
   Evidence: PMID 14770309, 14770310

830. MAR05571
   asparagine [cytosol] + isoleucine [extracellular] <-> asparagine [extracellular] + isoleucine [cytosol]
   Genes: SLC7A5
   Evidence: PMID 14770309, 14770310

831. MAR05752
   asparagine [extracellular] + glycine [cytosol] + Na+ [extracellular] -> asparagine [cytosol] + glycine [extracellular] + Na+ [cytosol]
   Genes: SLC7A6
   Evidence: PMID 14770309, 14770310

832. MAR05597
   asparagine [cytosol] + glycine [extracellular] + Na+ [extracellular] -> asparagine [extracellular] + glycine [cytosol] + Na+ [cytosol]
   Genes: SLC7A6 or SLC7A5
   Evidence: PMID 14770309, 14770310

833. MAR05754
   asparagine [extracellular] + glutamine [cytosol] + Na+ [extracellular] -> asparagine [cytosol] + glutamine [extracellular] + Na+ [cytosol]
   Genes: SLC7A6 or SLC1A5
   Evidence: PMID 14770309, 14770310

834. MAR05627
   asparagine [cytosol] + glutamine [extracellular] + Na+ [extracellular] -> asparagine [extracellular] + glutamine [cytosol] + Na+ [cytosol]
   Genes: SLC7A6 or SLC1A5
   Evidence: PMID 14770309, 14770310

835. MAR05755
   asparagine [extracellular] + Na+ [extracellular] + serine [cytosol] -> asparagine [cytosol] + Na+ [cytosol] + serine [extracellular]
   Genes: SLC7A6 or SLC1A5
   Evidence: PMID 14770309, 14770310

836. MAR05642
   asparagine [cytosol] + Na+ [extracellular] + serine [extracellular] -> asparagine [extracellular] + Na+ [cytosol] + serine [cytosol]
   Genes: SLC7A6 or SLC1A5
   Evidence: PMID 14770309, 14770310

837. MAR05756
   asparagine [extracellular] + methionine [cytosol] + Na+ [extracellular] -> asparagine [cytosol] + methionine [extracellular] + Na+ [cytosol]
   Genes: SLC7A6
   Evidence: PMID 14770309, 14770310

838. MAR05657
   asparagine [cytosol] + methionine [extracellular] + Na+ [extracellular] -> asparagine [extracellular] + methionine [cytosol] + Na+ [cytosol]
   Genes: SLC7A6 or SLC7A5
   Evidence: PMID 14770309, 14770310

839. MAR05757
   asparagine [extracellular] + Na+ [extracellular] + tryptophan [cytosol] -> asparagine [cytosol] + Na+ [cytosol] + tryptophan [extracellular]
   Genes: SLC7A6
   Evidence: PMID 14770309, 14770310

840. MAR05672
   asparagine [cytosol] + Na+ [extracellular] + tryptophan [extracellular] -> asparagine [extracellular] + Na+ [cytosol] + tryptophan [cytosol]
   Genes: SLC7A6 or SLC7A5
   Evidence: PMID 14770309, 14770310

841. MAR05758
   asparagine [extracellular] + Na+ [extracellular] + phenylalanine [cytosol] -> asparagine [cytosol] + Na+ [cytosol] + phenylalanine [extracellular]
   Genes: SLC7A6
   Evidence: PMID 14770309, 14770310

842. MAR05687
   asparagine [cytosol] + Na+ [extracellular] + phenylalanine [extracellular] -> asparagine [extracellular] + Na+ [cytosol] + phenylalanine [cytosol]
   Genes: SLC7A6
   Evidence: PMID 14770309, 14770310

843. MAR05759
   asparagine [extracellular] + Na+ [extracellular] + tyrosine [cytosol] -> asparagine [cytosol] + Na+ [cytosol] + tyrosine [extracellular]
   Genes: SLC7A6
   Evidence: PMID 14770309, 14770310

844. MAR05702
   asparagine [cytosol] + Na+ [extracellular] + tyrosine [extracellular] -> asparagine [extracellular] + Na+ [cytosol] + tyrosine [cytosol]
   Genes: SLC7A6
   Evidence: PMID 14770309, 14770310

845. MAR05760
   asparagine [extracellular] + cysteine [cytosol] + Na+ [extracellular] -> asparagine [cytosol] + cysteine [extracellular] + Na+ [cytosol]
   Genes: SLC7A6 or SLC1A5
   Evidence: PMID 14770309, 14770310

846. MAR05717
   asparagine [cytosol] + cysteine [extracellular] + Na+ [extracellular] -> asparagine [extracellular] + cysteine [cytosol] + Na+ [cytosol]
   Genes: SLC7A6 or SLC1A5 or SLC1A4
   Evidence: PMID 14770309, 14770310

847. MAR05761
   asparagine [extracellular] + leucine [cytosol] + Na+ [extracellular] -> asparagine [cytosol] + leucine [extracellular] + Na+ [cytosol]
   Genes: SLC7A6
   Evidence: PMID 14770309, 14770310

848. MAR05732
   asparagine [cytosol] + leucine [extracellular] + Na+ [extracellular] -> asparagine [extracellular] + leucine [cytosol] + Na+ [cytosol]
   Genes: SLC7A6
   Evidence: PMID 14770309, 14770310

849. MAR05762
   asparagine [extracellular] + Na+ [extracellular] + proline [cytosol] -> asparagine [cytosol] + Na+ [cytosol] + proline [extracellular]
   Genes: SLC7A6
   Evidence: PMID 14770309, 14770310

850. MAR05747
   asparagine [cytosol] + Na+ [extracellular] + proline [extracellular] -> asparagine [extracellular] + Na+ [cytosol] + proline [cytosol]
   Genes: SLC7A6
   Evidence: PMID 14770309, 14770310

851. MAR05763
   asparagine [extracellular] + Na+ [extracellular] + valine [cytosol] -> asparagine [cytosol] + Na+ [cytosol] + valine [extracellular]
   Genes: SLC7A6
   Evidence: PMID 14770309, 14770310

852. MAR05778
   asparagine [cytosol] + Na+ [extracellular] + valine [extracellular] -> asparagine [extracellular] + Na+ [cytosol] + valine [cytosol]
   Genes: SLC7A6
   Evidence: PMID 14770309, 14770310

853. MAR05764
   asparagine [extracellular] + Na+ [extracellular] + threonine [cytosol] -> asparagine [cytosol] + Na+ [cytosol] + threonine [extracellular]
   Genes: SLC7A6 or SLC1A5
   Evidence: PMID 14770309, 14770310

854. MAR05793
   asparagine [cytosol] + Na+ [extracellular] + threonine [extracellular] -> asparagine [extracellular] + Na+ [cytosol] + threonine [cytosol]
   Genes: SLC7A6 or SLC1A5
   Evidence: PMID 14770309, 14770310

855. MAR05765
   asparagine [extracellular] + homoserine [cytosol] + Na+ [extracellular] -> asparagine [cytosol] + homoserine [extracellular] + Na+ [cytosol]
   Genes: SLC7A6
   Evidence: PMID 14770309, 14770310

856. MAR05808
   asparagine [cytosol] + homoserine [extracellular] + Na+ [extracellular] -> asparagine [extracellular] + homoserine [cytosol] + Na+ [cytosol]
   Genes: SLC7A6
   Evidence: PMID 14770309, 14770310

857. MAR05766
   asparagine [extracellular] + isoleucine [cytosol] + Na+ [extracellular] -> asparagine [cytosol] + isoleucine [extracellular] + Na+ [cytosol]
   Genes: SLC7A6
   Evidence: PMID 14770309, 14770310

858. MAR05823
   asparagine [cytosol] + isoleucine [extracellular] + Na+ [extracellular] -> asparagine [extracellular] + isoleucine [cytosol] + Na+ [cytosol]
   Genes: SLC7A6
   Evidence: PMID 14770309, 14770310

859. MAR05882
   asparagine [extracellular] + lysine [cytosol] + Na+ [extracellular] -> asparagine [cytosol] + lysine [extracellular] + Na+ [cytosol]
   Genes: SLC7A6
   Evidence: PMID 14770309, 14770310

860. MAR05918
   asparagine [cytosol] + lysine [extracellular] -> asparagine [extracellular] + lysine [cytosol]
   Genes: SLC7A9 and SLC7A6 and SLC3A1
   Evidence: PMID 14770309, 14770310

861. MAR05884
   asparagine [extracellular] + Na+ [extracellular] + ornithine [cytosol] -> asparagine [cytosol] + Na+ [cytosol] + ornithine [extracellular]
   Genes: SLC7A6
   Evidence: PMID 14770309, 14770310

862. MAR05950
   asparagine [cytosol] + ornithine [extracellular] -> asparagine [extracellular] + ornithine [cytosol]
   Genes: SLC7A9 and SLC7A6 and SLC3A1
   Evidence: PMID 14770309, 14770310

863. MAR05885
   asparagine [extracellular] + histidine [cytosol] + Na+ [extracellular] -> asparagine [cytosol] + histidine [extracellular] + Na+ [cytosol]
   Genes: SLC7A6
   Evidence: PMID 14770309, 14770310

864. MAR05966
   asparagine [cytosol] + histidine [extracellular] -> asparagine [extracellular] + histidine [cytosol]
   Genes: SLC7A9 and SLC7A6 and SLC3A1
   Evidence: PMID 14770309, 14770310

865. MAR05886
   asparagine [extracellular] + citrulline [cytosol] + Na+ [extracellular] -> asparagine [cytosol] + citrulline [extracellular] + Na+ [cytosol]
   Genes: SLC7A6
   Evidence: PMID 14770309, 14770310

866. MAR05982
   asparagine [cytosol] + citrulline [extracellular] -> asparagine [extracellular] + citrulline [cytosol]
   Genes: SLC7A9 and SLC7A6 and SLC3A1
   Evidence: PMID 14770309, 14770310

867. MAR06382
   asparagine [extracellular] + H+ [cytosol] + Na+ [extracellular] -> asparagine [cytosol] + H+ [extracellular] + Na+ [cytosol]
   Genes: SLC38A5 or SLC38A1 or SLC38A2 or SLC38A4 or SLC6A14
   Evidence: PMID 12845534 Closed in the default model.

868. MAR05096
   asparagine [cytosol] -> asparagine [mitochondria]
   Evidence: PMID 11452978

869. Transport of L-Asparagine by Atb0 Transporter (MAR06865)
   asparagine [extracellular] + chloride [extracellular] + 2 Na+ [extracellular] -> asparagine [cytosol] + chloride [cytosol] + 2 Na+ [cytosol]
   Genes: SLC6A14
   Evidence: PMID 18195088 Closed in the default model.

870. Asparagine Transport by B0At3 (MAR09872)
   asparagine [extracellular] + chloride [extracellular] + Na+ [extracellular] -> asparagine [cytosol] + chloride [cytosol] + Na+ [cytosol]
   Genes: CLTRN and SLC6A18 Closed in the default model.

871. MAR04849
   citrulline [cytosol] -> citrulline [extracellular]
   Genes: SLC7A2
   Evidence: PMID 14770310, 11004451, 15465786, 16082501, 17466261, 7718542, 10049700, 10072483, 10391915, 10574970, 11311135, 11389679, 11557028, 11564694, 11742812, 11827462, 12117417, 12824232, 14574404, 7690540, 9751058, 9759917, 12883891, 16288981, 1904693, 4424190, 6432599, 9868191 Closed in the default model.

872. MAR04995
   citrulline [extracellular] + H+ [extracellular] + ornithine [cytosol] -> citrulline [cytosol] + H+ [cytosol] + ornithine [extracellular]
   Evidence: PMID 14770309, 14770310 Closed in the default model.

873. MAR05581
   citrulline [cytosol] + lysine [extracellular] <-> citrulline [extracellular] + lysine [cytosol]
   Genes: SLC7A6 or SLC7A5
   Evidence: PMID 14770309, 14770310

874. MAR05586
   citrulline [cytosol] + histidine [extracellular] <-> citrulline [extracellular] + histidine [cytosol]
   Genes: SLC7A6 or SLC7A5
   Evidence: PMID 14770309, 14770310

875. MAR05971
   citrulline [extracellular] + glycine [cytosol] -> citrulline [cytosol] + glycine [extracellular]
   Genes: SLC7A9 and SLC7A6 and SLC3A1
   Evidence: PMID 14770309, 14770310

876. MAR05831
   citrulline [cytosol] + glycine [extracellular] + Na+ [extracellular] -> citrulline [extracellular] + glycine [cytosol] + Na+ [cytosol]
   Genes: SLC7A6
   Evidence: PMID 14770309, 14770310

877. MAR05973
   citrulline [extracellular] + glutamine [cytosol] -> citrulline [cytosol] + glutamine [extracellular]
   Genes: SLC7A9 and SLC7A6 and SLC3A1
   Evidence: PMID 14770309, 14770310

878. MAR05841
   citrulline [cytosol] + glutamine [extracellular] + Na+ [extracellular] -> citrulline [extracellular] + glutamine [cytosol] + Na+ [cytosol]
   Genes: SLC7A6
   Evidence: PMID 14770309, 14770310

879. MAR05974
   citrulline [extracellular] + serine [cytosol] -> citrulline [cytosol] + serine [extracellular]
   Genes: SLC7A9 and SLC7A6 and SLC3A1
   Evidence: PMID 14770309, 14770310

880. MAR05846
   citrulline [cytosol] + Na+ [extracellular] + serine [extracellular] -> citrulline [extracellular] + Na+ [cytosol] + serine [cytosol]
   Genes: SLC7A6
   Evidence: PMID 14770309, 14770310

881. MAR05975
   citrulline [extracellular] + methionine [cytosol] -> citrulline [cytosol] + methionine [extracellular]
   Genes: SLC7A9 and SLC7A6 and SLC3A1
   Evidence: PMID 14770309, 14770310

882. MAR05851
   citrulline [cytosol] + methionine [extracellular] + Na+ [extracellular] -> citrulline [extracellular] + methionine [cytosol] + Na+ [cytosol]
   Genes: SLC7A6
   Evidence: PMID 14770309, 14770310

883. MAR05976
   citrulline [extracellular] + tryptophan [cytosol] -> citrulline [cytosol] + tryptophan [extracellular]
   Genes: SLC7A9 and SLC7A6 and SLC3A1
   Evidence: PMID 14770309, 14770310

884. MAR05856
   citrulline [cytosol] + Na+ [extracellular] + tryptophan [extracellular] -> citrulline [extracellular] + Na+ [cytosol] + tryptophan [cytosol]
   Genes: SLC7A6
   Evidence: PMID 14770309, 14770310

885. MAR05977
   citrulline [extracellular] + phenylalanine [cytosol] -> citrulline [cytosol] + phenylalanine [extracellular]
   Genes: SLC7A9 and SLC7A6 and SLC3A1
   Evidence: PMID 14770309, 14770310

886. MAR05861
   citrulline [cytosol] + Na+ [extracellular] + phenylalanine [extracellular] -> citrulline [extracellular] + Na+ [cytosol] + phenylalanine [cytosol]
   Genes: SLC7A6
   Evidence: PMID 14770309, 14770310

887. MAR05978
   citrulline [extracellular] + tyrosine [cytosol] -> citrulline [cytosol] + tyrosine [extracellular]
   Genes: SLC7A9 and SLC7A6 and SLC3A1
   Evidence: PMID 14770309, 14770310

888. MAR05866
   citrulline [cytosol] + Na+ [extracellular] + tyrosine [extracellular] -> citrulline [extracellular] + Na+ [cytosol] + tyrosine [cytosol]
   Genes: SLC7A6
   Evidence: PMID 14770309, 14770310

889. MAR05979
   citrulline [extracellular] + cysteine [cytosol] -> citrulline [cytosol] + cysteine [extracellular]
   Genes: SLC7A9 and SLC7A6 and SLC3A1
   Evidence: PMID 14770309, 14770310

890. MAR05871
   citrulline [cytosol] + cysteine [extracellular] + Na+ [extracellular] -> citrulline [extracellular] + cysteine [cytosol] + Na+ [cytosol]
   Genes: SLC7A6
   Evidence: PMID 14770309, 14770310

891. MAR05980
   citrulline [extracellular] + leucine [cytosol] -> citrulline [cytosol] + leucine [extracellular]
   Genes: SLC7A9 and SLC7A6 and SLC3A1
   Evidence: PMID 14770309, 14770310

892. MAR05876
   citrulline [cytosol] + leucine [extracellular] + Na+ [extracellular] -> citrulline [extracellular] + leucine [cytosol] + Na+ [cytosol]
   Genes: SLC7A6
   Evidence: PMID 14770309, 14770310

893. MAR05981
   citrulline [extracellular] + proline [cytosol] -> citrulline [cytosol] + proline [extracellular]
   Genes: SLC7A9 and SLC7A6 and SLC3A1
   Evidence: PMID 14770309, 14770310

894. MAR05881
   citrulline [cytosol] + Na+ [extracellular] + proline [extracellular] -> citrulline [extracellular] + Na+ [cytosol] + proline [cytosol]
   Genes: SLC7A6
   Evidence: PMID 14770309, 14770310

895. MAR05983
   citrulline [extracellular] + valine [cytosol] -> citrulline [cytosol] + valine [extracellular]
   Genes: SLC7A9 and SLC7A6 and SLC3A1
   Evidence: PMID 14770309, 14770310

896. MAR05891
   citrulline [cytosol] + Na+ [extracellular] + valine [extracellular] -> citrulline [extracellular] + Na+ [cytosol] + valine [cytosol]
   Genes: SLC7A6
   Evidence: PMID 14770309, 14770310

897. MAR05984
   citrulline [extracellular] + threonine [cytosol] -> citrulline [cytosol] + threonine [extracellular]
   Genes: SLC7A9 and SLC7A6 and SLC3A1
   Evidence: PMID 14770309, 14770310

898. MAR05896
   citrulline [cytosol] + Na+ [extracellular] + threonine [extracellular] -> citrulline [extracellular] + Na+ [cytosol] + threonine [cytosol]
   Genes: SLC7A6
   Evidence: PMID 14770309, 14770310

899. MAR05985
   citrulline [extracellular] + homoserine [cytosol] -> citrulline [cytosol] + homoserine [extracellular]
   Genes: SLC7A9 and SLC7A6 and SLC3A1
   Evidence: PMID 14770309, 14770310

900. MAR05901
   citrulline [cytosol] + homoserine [extracellular] + Na+ [extracellular] -> citrulline [extracellular] + homoserine [cytosol] + Na+ [cytosol]
   Genes: SLC7A6
   Evidence: PMID 14770309, 14770310

901. MAR05986
   citrulline [extracellular] + isoleucine [cytosol] -> citrulline [cytosol] + isoleucine [extracellular]
   Genes: SLC7A9 and SLC7A6 and SLC3A1
   Evidence: PMID 14770309, 14770310

902. MAR05906
   citrulline [cytosol] + isoleucine [extracellular] + Na+ [extracellular] -> citrulline [extracellular] + isoleucine [cytosol] + Na+ [cytosol]
   Genes: SLC7A6
   Evidence: PMID 14770309, 14770310

903. MAR05092
   isoleucine [cytosol] -> isoleucine [extracellular]
   Genes: (SLC7A8 and SLC3A2) or SLC7A2 or SLC7A5 or SLC36A1 or SLC7A1 or SLC43A1 or SLC7A7 or SLC7A3 or SLC43A2
   Evidence: PMID 12930836, 16288981, 911815, 10049700, 10574970, 11389679, 11557028, 11564694, 12824232, 14574404 Closed in the default model.

904. MAR05316
   isoleucine [extracellular] + Na+ [extracellular] -> isoleucine [cytosol] + Na+ [cytosol]
   Genes: SLC6A15 or SLC6A19 or SLC6A14
   Evidence: PMID 12930836, 17322374 Closed in the default model.

905. MAR05472
   glycine [cytosol] + isoleucine [extracellular] <-> glycine [extracellular] + isoleucine [cytosol]
   Genes: SLC7A5
   Evidence: PMID 14770309, 14770310

906. MAR05320
   glycine [extracellular] + Na+ [extracellular] -> glycine [cytosol] + Na+ [cytosol]
   Genes: SLC38A1 or SLC38A2 or SLC38A4 or SLC6A19 or SLC6A14
   Evidence: PMID 12845534, 10823827, 11452978, 15632147 Closed in the default model.

907. MAR05460
   glycine [cytosol] + serine [extracellular] <-> glycine [extracellular] + serine [cytosol]
   Genes: SLC7A5 or SLC7A10 or SLC3A2
   Evidence: PMID 14770309, 14770310

908. MAR05462
   glycine [cytosol] + tryptophan [extracellular] <-> glycine [extracellular] + tryptophan [cytosol]
   Genes: SLC7A5
   Evidence: PMID 14770309, 14770310

909. MAR05463
   glycine [cytosol] + phenylalanine [extracellular] <-> glycine [extracellular] + phenylalanine [cytosol]
   Genes: SLC7A5
   Evidence: PMID 14770309, 14770310

910. MAR05464
   glycine [cytosol] + tyrosine [extracellular] <-> glycine [extracellular] + tyrosine [cytosol]
   Genes: SLC7A5
   Evidence: PMID 14770309, 14770310

911. MAR05466
   glycine [cytosol] + leucine [extracellular] <-> glycine [extracellular] + leucine [cytosol]
   Genes: SLC7A5
   Evidence: PMID 14770309, 14770310

912. MAR05467
   glycine [cytosol] + proline [extracellular] <-> glycine [extracellular] + proline [cytosol]
   Genes: SLC7A5
   Evidence: PMID 14770309, 14770310

913. MAR05469
   glycine [cytosol] + valine [extracellular] <-> glycine [extracellular] + valine [cytosol]
   Genes: SLC7A5
   Evidence: PMID 14770309, 14770310

914. MAR05470
   glycine [cytosol] + threonine [extracellular] <-> glycine [extracellular] + threonine [cytosol]
   Genes: SLC7A5 or SLC7A10 or SLC3A2
   Evidence: PMID 14770309, 14770310

915. MAR05471
   glycine [cytosol] + homoserine [extracellular] <-> glycine [extracellular] + homoserine [cytosol]
   Genes: SLC7A5
   Evidence: PMID 14770309, 14770310

916. MAR05588
   glutamine [cytosol] + glycine [extracellular] + Na+ [extracellular] -> glutamine [extracellular] + glycine [cytosol] + Na+ [cytosol]
   Genes: SLC7A6 or SLC7A5
   Evidence: PMID 14770309, 14770310

917. MAR05493
   glutamine [cytosol] + leucine [extracellular] <-> glutamine [extracellular] + leucine [cytosol]
   Genes: SLC7A5
   Evidence: PMID 14770309, 14770310

918. MAR05494
   glutamine [cytosol] + proline [extracellular] <-> glutamine [extracellular] + proline [cytosol]
   Genes: SLC7A5
   Evidence: PMID 14770309, 14770310

919. MAR05496
   glutamine [cytosol] + valine [extracellular] <-> glutamine [extracellular] + valine [cytosol]
   Genes: SLC7A5
   Evidence: PMID 14770309, 14770310

920. MAR05497
   glutamine [cytosol] + threonine [extracellular] <-> glutamine [extracellular] + threonine [cytosol]
   Genes: SLC7A5 or SLC7A10 or SLC3A2
   Evidence: PMID 14770309, 14770310

921. MAR05498
   glutamine [cytosol] + homoserine [extracellular] <-> glutamine [extracellular] + homoserine [cytosol]
   Genes: SLC7A5
   Evidence: PMID 14770309, 14770310

922. MAR05499
   glutamine [cytosol] + isoleucine [extracellular] <-> glutamine [extracellular] + isoleucine [cytosol]
   Genes: SLC7A5
   Evidence: PMID 14770309, 14770310

923. MAR05617
   glutamine [extracellular] + glycine [cytosol] + Na+ [extracellular] -> glutamine [cytosol] + glycine [extracellular] + Na+ [cytosol]
   Genes: SLC7A6 or SLC7A5
   Evidence: PMID 14770309, 14770310

924. MAR05634
   glutamine [cytosol] + Na+ [extracellular] + serine [extracellular] -> glutamine [extracellular] + Na+ [cytosol] + serine [cytosol]
   Genes: SLC7A6 or SLC1A5
   Evidence: PMID 14770309, 14770310

925. MAR05619
   glutamine [extracellular] + Na+ [extracellular] + serine [cytosol] -> glutamine [cytosol] + Na+ [cytosol] + serine [extracellular]
   Genes: SLC7A6 or SLC1A5
   Evidence: PMID 14770309, 14770310

926. MAR05649
   glutamine [cytosol] + methionine [extracellular] + Na+ [extracellular] -> glutamine [extracellular] + methionine [cytosol] + Na+ [cytosol]
   Genes: SLC7A6 or SLC7A5
   Evidence: PMID 14770309, 14770310

927. MAR05620
   glutamine [extracellular] + methionine [cytosol] + Na+ [extracellular] -> glutamine [cytosol] + methionine [extracellular] + Na+ [cytosol]
   Genes: SLC7A6 or SLC7A5
   Evidence: PMID 14770309, 14770310

928. MAR05664
   glutamine [cytosol] + Na+ [extracellular] + tryptophan [extracellular] -> glutamine [extracellular] + Na+ [cytosol] + tryptophan [cytosol]
   Genes: SLC7A6 or SLC7A5
   Evidence: PMID 14770309, 14770310

929. MAR05621
   glutamine [extracellular] + Na+ [extracellular] + tryptophan [cytosol] -> glutamine [cytosol] + Na+ [cytosol] + tryptophan [extracellular]
   Genes: SLC7A6 or SLC7A5
   Evidence: PMID 14770309, 14770310

930. MAR05679
   glutamine [cytosol] + Na+ [extracellular] + phenylalanine [extracellular] -> glutamine [extracellular] + Na+ [cytosol] + phenylalanine [cytosol]
   Genes: SLC7A6
   Evidence: PMID 14770309, 14770310

931. MAR05622
   glutamine [extracellular] + Na+ [extracellular] + phenylalanine [cytosol] -> glutamine [cytosol] + Na+ [cytosol] + phenylalanine [extracellular]
   Genes: SLC7A6 or SLC7A5
   Evidence: PMID 14770309, 14770310

932. MAR05694
   glutamine [cytosol] + Na+ [extracellular] + tyrosine [extracellular] -> glutamine [extracellular] + Na+ [cytosol] + tyrosine [cytosol]
   Genes: SLC7A6
   Evidence: PMID 14770309, 14770310

933. MAR05623
   glutamine [extracellular] + Na+ [extracellular] + tyrosine [cytosol] -> glutamine [cytosol] + Na+ [cytosol] + tyrosine [extracellular]
   Genes: SLC7A6 or SLC7A5
   Evidence: PMID 14770309, 14770310

934. MAR05709
   cysteine [extracellular] + glutamine [cytosol] + Na+ [extracellular] -> cysteine [cytosol] + glutamine [extracellular] + Na+ [cytosol]
   Genes: SLC7A6 or SLC1A5 or SLC1A4
   Evidence: PMID 14770309, 14770310

935. MAR05553
   cysteine [cytosol] + valine [extracellular] <-> cysteine [extracellular] + valine [cytosol]
   Genes: SLC7A5
   Evidence: PMID 14770309, 14770310

936. MAR05554
   cysteine [cytosol] + threonine [extracellular] <-> cysteine [extracellular] + threonine [cytosol]
   Genes: SLC7A5
   Evidence: PMID 14770309, 14770310

937. MAR05555
   cysteine [cytosol] + homoserine [extracellular] <-> cysteine [extracellular] + homoserine [cytosol]
   Genes: SLC7A5
   Evidence: PMID 14770309, 14770310

938. MAR05556
   cysteine [cytosol] + isoleucine [extracellular] <-> cysteine [extracellular] + isoleucine [cytosol]
   Genes: SLC7A5
   Evidence: PMID 14770309, 14770310

939. MAR05707
   cysteine [extracellular] + glycine [cytosol] + Na+ [extracellular] -> cysteine [cytosol] + glycine [extracellular] + Na+ [cytosol]
   Genes: SLC7A6
   Evidence: PMID 14770309, 14770310

940. MAR05594
   cysteine [cytosol] + glycine [extracellular] + Na+ [extracellular] -> cysteine [extracellular] + glycine [cytosol] + Na+ [cytosol]
   Genes: SLC7A6 or SLC7A5
   Evidence: PMID 14770309, 14770310

941. MAR05710
   cysteine [extracellular] + Na+ [extracellular] + serine [cytosol] -> cysteine [cytosol] + Na+ [cytosol] + serine [extracellular]
   Genes: SLC7A6 or SLC1A5 or SLC1A4
   Evidence: PMID 14770309, 14770310

942. MAR05624
   cysteine [cytosol] + glutamine [extracellular] + Na+ [extracellular] -> cysteine [extracellular] + glutamine [cytosol] + Na+ [cytosol]
   Genes: SLC7A6 or SLC1A5
   Evidence: PMID 14770309, 14770310

943. MAR05711
   cysteine [extracellular] + methionine [cytosol] + Na+ [extracellular] -> cysteine [cytosol] + methionine [extracellular] + Na+ [cytosol]
   Genes: SLC7A6
   Evidence: PMID 14770309, 14770310

944. MAR05639
   cysteine [cytosol] + Na+ [extracellular] + serine [extracellular] -> cysteine [extracellular] + Na+ [cytosol] + serine [cytosol]
   Genes: SLC7A6 or SLC1A5 or SLC1A4
   Evidence: PMID 14770309, 14770310

945. MAR05712
   cysteine [extracellular] + Na+ [extracellular] + tryptophan [cytosol] -> cysteine [cytosol] + Na+ [cytosol] + tryptophan [extracellular]
   Genes: SLC7A6
   Evidence: PMID 14770309, 14770310

946. MAR05654
   cysteine [cytosol] + methionine [extracellular] + Na+ [extracellular] -> cysteine [extracellular] + methionine [cytosol] + Na+ [cytosol]
   Genes: SLC7A6 or SLC7A5
   Evidence: PMID 14770309, 14770310

947. MAR05713
   cysteine [extracellular] + Na+ [extracellular] + phenylalanine [cytosol] -> cysteine [cytosol] + Na+ [cytosol] + phenylalanine [extracellular]
   Genes: SLC7A6
   Evidence: PMID 14770309, 14770310

948. MAR05669
   cysteine [cytosol] + Na+ [extracellular] + tryptophan [extracellular] -> cysteine [extracellular] + Na+ [cytosol] + tryptophan [cytosol]
   Genes: SLC7A6 or SLC7A5
   Evidence: PMID 14770309, 14770310

949. MAR05714
   cysteine [extracellular] + Na+ [extracellular] + tyrosine [cytosol] -> cysteine [cytosol] + Na+ [cytosol] + tyrosine [extracellular]
   Genes: SLC7A6
   Evidence: PMID 14770309, 14770310

950. MAR05684
   cysteine [cytosol] + Na+ [extracellular] + phenylalanine [extracellular] -> cysteine [extracellular] + Na+ [cytosol] + phenylalanine [cytosol]
   Genes: SLC7A6
   Evidence: PMID 14770309, 14770310

951. MAR05715
   cysteine [extracellular] + leucine [cytosol] + Na+ [extracellular] -> cysteine [cytosol] + leucine [extracellular] + Na+ [cytosol]
   Genes: SLC7A6
   Evidence: PMID 14770309, 14770310

952. MAR05699
   cysteine [cytosol] + Na+ [extracellular] + tyrosine [extracellular] -> cysteine [extracellular] + Na+ [cytosol] + tyrosine [cytosol]
   Genes: SLC7A6
   Evidence: PMID 14770309, 14770310

953. MAR05716
   cysteine [extracellular] + Na+ [extracellular] + proline [cytosol] -> cysteine [cytosol] + Na+ [cytosol] + proline [extracellular]
   Genes: SLC7A6
   Evidence: PMID 14770309, 14770310

954. MAR05730
   cysteine [cytosol] + leucine [extracellular] + Na+ [extracellular] -> cysteine [extracellular] + leucine [cytosol] + Na+ [cytosol]
   Genes: SLC7A6
   Evidence: PMID 14770309, 14770310

955. MAR05718
   cysteine [extracellular] + Na+ [extracellular] + valine [cytosol] -> cysteine [cytosol] + Na+ [cytosol] + valine [extracellular]
   Genes: SLC7A6
   Evidence: PMID 14770309, 14770310

956. MAR05745
   cysteine [cytosol] + Na+ [extracellular] + proline [extracellular] -> cysteine [extracellular] + Na+ [cytosol] + proline [cytosol]
   Genes: SLC7A6
   Evidence: PMID 14770309, 14770310

957. MAR05719
   cysteine [extracellular] + Na+ [extracellular] + threonine [cytosol] -> cysteine [cytosol] + Na+ [cytosol] + threonine [extracellular]
   Genes: SLC7A6 or SLC1A5 or SLC1A4 or SLC7A11
   Evidence: PMID 14770309, 14770310 Closed in the default model.

958. MAR05775
   cysteine [cytosol] + Na+ [extracellular] + valine [extracellular] -> cysteine [extracellular] + Na+ [cytosol] + valine [cytosol]
   Genes: SLC7A6
   Evidence: PMID 14770309, 14770310

959. MAR05720
   cysteine [extracellular] + homoserine [cytosol] + Na+ [extracellular] -> cysteine [cytosol] + homoserine [extracellular] + Na+ [cytosol]
   Genes: SLC7A6
   Evidence: PMID 14770309, 14770310

960. MAR05790
   cysteine [cytosol] + Na+ [extracellular] + threonine [extracellular] -> cysteine [extracellular] + Na+ [cytosol] + threonine [cytosol]
   Genes: SLC7A6 or SLC1A5 or SLC1A4
   Evidence: PMID 14770309, 14770310

961. MAR05721
   cysteine [extracellular] + isoleucine [cytosol] + Na+ [extracellular] -> cysteine [cytosol] + isoleucine [extracellular] + Na+ [cytosol]
   Genes: SLC7A6
   Evidence: PMID 14770309, 14770310

962. MAR05805
   cysteine [cytosol] + homoserine [extracellular] + Na+ [extracellular] -> cysteine [extracellular] + homoserine [cytosol] + Na+ [cytosol]
   Genes: SLC7A6
   Evidence: PMID 14770309, 14770310

963. MAR05867
   cysteine [extracellular] + lysine [cytosol] + Na+ [extracellular] -> cysteine [cytosol] + lysine [extracellular] + Na+ [cytosol]
   Genes: SLC7A6
   Evidence: PMID 14770309, 14770310

964. MAR05820
   cysteine [cytosol] + isoleucine [extracellular] + Na+ [extracellular] -> cysteine [extracellular] + isoleucine [cytosol] + Na+ [cytosol]
   Genes: SLC7A6
   Evidence: PMID 14770309, 14770310

965. MAR05869
   cysteine [extracellular] + Na+ [extracellular] + ornithine [cytosol] -> cysteine [cytosol] + Na+ [cytosol] + ornithine [extracellular]
   Genes: SLC7A6
   Evidence: PMID 14770309, 14770310

966. MAR05915
   cysteine [cytosol] + lysine [extracellular] -> cysteine [extracellular] + lysine [cytosol]
   Genes: SLC7A9 and SLC7A6 and SLC3A1
   Evidence: PMID 14770309, 14770310

967. MAR05870
   cysteine [extracellular] + histidine [cytosol] + Na+ [extracellular] -> cysteine [cytosol] + histidine [extracellular] + Na+ [cytosol]
   Genes: SLC7A6
   Evidence: PMID 14770309, 14770310

968. MAR05947
   cysteine [cytosol] + ornithine [extracellular] -> cysteine [extracellular] + ornithine [cytosol]
   Genes: SLC7A9 and SLC7A6 and SLC3A1
   Evidence: PMID 14770309, 14770310

969. MAR06377
   cysteine [extracellular] + Na+ [extracellular] -> cysteine [cytosol] + Na+ [cytosol]
   Genes: SLC6A15 or SLC1A5 or SLC1A4 or SLC38A4 or SLC6A19 or SLC6A14
   Evidence: PMID 12845534, 10823827, 11452978, 15632147 Closed in the default model.

970. MAR05963
   cysteine [cytosol] + histidine [extracellular] -> cysteine [extracellular] + histidine [cytosol]
   Genes: SLC7A9 and SLC7A6 and SLC3A1
   Evidence: PMID 14770309, 14770310

971. MAR09599
   chloride [extracellular] + cysteine [extracellular] + 2 Na+ [extracellular] -> chloride [cytosol] + cysteine [cytosol] + 2 Na+ [cytosol]
   Genes: SLC6A9 or SLC6A14 Closed in the default model.

972. MAR05121
   cysteine [cytosol] -> cysteine [mitochondria]
   Evidence: PMID 911815, 12930836, 16288981

973. Transport of L-Cysteine with Symport of Sodium And Antiport of Proton by Snat5 Transporter (MAR06887)
   cysteine [extracellular] + H+ [cytosol] + Na+ [extracellular] <-> cysteine [cytosol] + H+ [extracellular] + Na+ [cytosol]
   Genes: SLC38A5
   Evidence: PMID 12845534, 4652039, 18195088

974. Cysteine Transport by B0At3 (MAR09876)
   chloride [extracellular] + cysteine [extracellular] + Na+ [extracellular] -> chloride [cytosol] + cysteine [cytosol] + Na+ [cytosol]
   Genes: CLTRN and SLC6A18 Closed in the default model.

975. MAR05070
   histidine [cytosol] -> histidine [extracellular]
   Genes: (SLC7A8 and SLC3A2) or SLC7A2 or SLC7A5 or SLC36A1 or SLC7A1 or SLC43A1 or SLC7A7 or SLC7A3 or SLC43A2
   Evidence: PMID 14770310, 11004451, 15465786, 16082501, 17466261, 7718542, 10049700, 10072483, 10391915, 10574970, 11311135, 11389679, 11557028, 11564694, 11742812, 11827462, 12117417, 12824232, 14574404, 7690540, 9751058, 9759917, 12883891, 16288981, 1904693, 4424190, 6432599, 9868191 Closed in the default model.

976. MAR05333
   histidine [extracellular] + Na+ [extracellular] -> histidine [cytosol] + Na+ [cytosol]
   Genes: SLC38A2 or SLC38A4 or SLC6A14
   Evidence: PMID 10823827, 12845534 Closed in the default model.

977. MAR05580
   histidine [cytosol] + lysine [extracellular] <-> histidine [extracellular] + lysine [cytosol]
   Genes: SLC7A6 or SLC7A5
   Evidence: PMID 14770309, 14770310

978. MAR05335
   H+ [cytosol] + histidine [extracellular] + 2 Na+ [extracellular] -> H+ [extracellular] + histidine [cytosol] + 2 Na+ [cytosol]
   Genes: SLC38A3 Closed in the default model.

979. MAR05585
   histidine [cytosol] + ornithine [extracellular] <-> histidine [extracellular] + ornithine [cytosol]
   Genes: SLC7A6 or SLC7A5
   Evidence: PMID 14770309, 14770310

980. MAR05955
   glycine [cytosol] + histidine [extracellular] -> glycine [extracellular] + histidine [cytosol]
   Genes: SLC7A9 and SLC7A6 and SLC3A1
   Evidence: PMID 14770309, 14770310

981. MAR05589
   glycine [extracellular] + Na+ [extracellular] + serine [cytosol] -> glycine [cytosol] + Na+ [cytosol] + serine [extracellular]
   Genes: SLC7A6 or SLC7A5
   Evidence: PMID 14770309, 14770310

982. MAR05632
   glycine [cytosol] + Na+ [extracellular] + serine [extracellular] -> glycine [extracellular] + Na+ [cytosol] + serine [cytosol]
   Genes: SLC7A6 or SLC7A5
   Evidence: PMID 14770309, 14770310

983. MAR05590
   glycine [extracellular] + methionine [cytosol] + Na+ [extracellular] -> glycine [cytosol] + methionine [extracellular] + Na+ [cytosol]
   Genes: SLC7A6 or SLC7A5
   Evidence: PMID 14770309, 14770310

984. MAR05647
   glycine [cytosol] + methionine [extracellular] + Na+ [extracellular] -> glycine [extracellular] + methionine [cytosol] + Na+ [cytosol]
   Genes: SLC7A6 or SLC7A5
   Evidence: PMID 14770309, 14770310

985. MAR05591
   glycine [extracellular] + Na+ [extracellular] + tryptophan [cytosol] -> glycine [cytosol] + Na+ [cytosol] + tryptophan [extracellular]
   Genes: SLC7A6 or SLC7A5
   Evidence: PMID 14770309, 14770310

986. MAR05662
   glycine [cytosol] + Na+ [extracellular] + tryptophan [extracellular] -> glycine [extracellular] + Na+ [cytosol] + tryptophan [cytosol]
   Genes: SLC7A6 or SLC7A5
   Evidence: PMID 14770309, 14770310

987. MAR05592
   glycine [extracellular] + Na+ [extracellular] + phenylalanine [cytosol] -> glycine [cytosol] + Na+ [cytosol] + phenylalanine [extracellular]
   Genes: SLC7A6 or SLC7A5
   Evidence: PMID 14770309, 14770310

988. MAR05677
   glycine [cytosol] + Na+ [extracellular] + phenylalanine [extracellular] -> glycine [extracellular] + Na+ [cytosol] + phenylalanine [cytosol]
   Genes: SLC7A6
   Evidence: PMID 14770309, 14770310

989. MAR05593
   glycine [extracellular] + Na+ [extracellular] + tyrosine [cytosol] -> glycine [cytosol] + Na+ [cytosol] + tyrosine [extracellular]
   Genes: SLC7A6 or SLC7A5
   Evidence: PMID 14770309, 14770310

990. MAR05692
   glycine [cytosol] + Na+ [extracellular] + tyrosine [extracellular] -> glycine [extracellular] + Na+ [cytosol] + tyrosine [cytosol]
   Genes: SLC7A6
   Evidence: PMID 14770309, 14770310

991. MAR05595
   glycine [extracellular] + leucine [cytosol] + Na+ [extracellular] -> glycine [cytosol] + leucine [extracellular] + Na+ [cytosol]
   Genes: SLC7A6 or SLC7A5
   Evidence: PMID 14770309, 14770310

992. MAR05722
   glycine [cytosol] + leucine [extracellular] + Na+ [extracellular] -> glycine [extracellular] + leucine [cytosol] + Na+ [cytosol]
   Genes: SLC7A6
   Evidence: PMID 14770309, 14770310